Valine, leucine and isoleucine biosynthesis in Faecalibacterium prausnitzii 9 (metagenomic species pangenome msp_0457)
Subsystem of Gut microbiome atlas model msp_0457, a genome-scale metabolic model of Faecalibacterium prausnitzii 9 (metagenomic species pangenome msp_0457). It holds 12 reactions.
The model file names no subsystems; reactions are grouped by the subsystem or pathway that their identifiers have in BiGG, VMH, KEGG or MetaCyc, so a group may be only a fragment of its pathway.

reaction | equation | compartment | EC | gene rule | PMID
rxn00735 | NADH + CO2 + 2-Oxobutyrate ⇌ NAD + D-erythro-3-Methylmalate | cytosol | 1.1.1.85 | - | -
rxn02751 | H2O + Citraconate ⇌ D-erythro-3-Methylmalate | cytosol | - | - | -
3-Carboxy-3-hydroxy-4-methylpentanoate 3-methyl-2-oxobutanoate-lyase | H2O + Acetyl-CoA + 3-Methyl-2-oxobutanoate → CoA + H+ + 2-Isopropylmalate | cytosol | 2.3.3.13, 4.1.3.12 | - | -
2-Isopropylmalate hydro-lyase | 2-Isopropylmalate ⇌ H2O + 2-Isopropylmaleate | cytosol | 4.2.1.33 | - | -
3-Isopropylmalate hydro-lyase | 3-Isopropylmalate ⇌ H2O + 2-Isopropylmaleate | cytosol | 4.2.1.33 | - | -
(R)-2-Methylmalate hydro-lyase | D-Citramalate ⇌ H2O + Citraconate | cytosol | 4.2.1.35 | - | -
3-Isopropylmalate:NAD+ oxidoreductase | NAD + 3-Isopropylmalate ⇌ NADH + H+ + 2-isopropyl-3-oxosuccinate | cytosol | 1.1.1.85 | - | -
(R)-2,3-Dihydroxy-3-methylbutanoate:NADP+ oxidoreductase | NADPH + H+ + 2-Oxo-3-hydroxyisovalerate → NADP + 2,3-Dihydroxy-isovalerate | cytosol | 1.1.1.86 | - | -
2-aceto-2-hydroxybutanoate synthase | Pyruvate + H+ + 2-Oxobutyrate → CO2 + 2-Aceto-2-hydroxybutanoate | cytosol | 4.1.3.18 | - | -
(S)-2-Aceto-2-hydroxybutanoate:NADP+ oxidoreductase (isomerizing) | 2-Aceto-2-hydroxybutanoate ⇌ (R)-3-Hydroxy-3-methyl-2-oxopentanoate | cytosol | 1.1.1.86, 5.4.99.3 | - | -
(R)-2,3-Dihydroxy-3-methylpentanoate:NADP+ oxidoreductase | NADPH + H+ + (R)-3-Hydroxy-3-methyl-2-oxopentanoate → NADP + 2,3-Dihydroxy-3-methylvalerate | cytosol | 1.1.1.86 | - | -
(R)-2,3-Dihydroxy-3-methylpentanoate hydro-lyase | 2,3-Dihydroxy-3-methylvalerate → H2O + 3MOP | cytosol | 4.2.1.9 | - | -